Histidine metabolism in an organism or community that the file does not name
Subsystem of E. coli iJR904 (bioasp/meneco-pp), a genome-scale metabolic model of an organism or community that the file does not name. It holds 6 reactions.
The model file names no subsystems; reactions are grouped by the subsystem or pathway that their identifiers have in BiGG, VMH, KEGG or MetaCyc, so a group may be only a fragment of its pathway.

1. ATP phosphoribosyltransferase (ATPPRT), EC 2.4.2.17
   ATP C10H12N5O13P3 + 5-Phospho-alpha-D-ribose 1-diphosphate => 1-(5-Phosphoribosyl)-ATP + Diphosphate  (cytosol)

2. Phosphoribosyl-ATP pyrophosphatase (PRATPP), EC 3.6.1.31
   H2O + 1-(5-Phosphoribosyl)-ATP => 1-(5-Phosphoribosyl)-AMP + H+ + Diphosphate  (cytosol)

3. Phosphoribosyl-AMP cyclohydrolase (PRAMPC), EC 3.5.4.19
   H2O + 1-(5-Phosphoribosyl)-AMP => 1-(5-Phosphoribosyl)-5-[(5-phosphoribosylamino)methylideneamino]imidazole-4-carboxamide  (cytosol)

4. Histidinol dehydrogenase (HISTD), EC 1.1.1.23
   H2O + L-Histidinol + 2 NAD+ => 3 H+ + his-L + 2 NADH  (cytosol)

5. Imidazoleglycerol-phosphate dehydratase (IGPDH), EC 4.2.1.19
   D-erythro-1-(Imidazol-4-yl)glycerol 3-phosphate => 3-(Imidazol-4-yl)-2-oxopropyl phosphate + H2O  (cytosol)

6. Histidinol-phosphate transaminase (HSTPT), EC 2.6.1.9
   glu-L + 3-(Imidazol-4-yl)-2-oxopropyl phosphate => 2-Oxoglutarate + L-Histidinol phosphate  (cytosol)